One subsystem of AGORA2 Clostridium sp Marseille P2538, a genome-scale metabolic model of Clostridium sp Marseille P2538, version 2.01: 19 reactions and 17 genes.

- N-acetyl-D-glucosamine + ATP → N-acetyl-D-glucosamine 6-phosphate(2-) + ADP + H+ in the cytosol. N-Acetylglucosamine Kinase (EC 2.7.1.59), encoded by BN6689_RS16695.
- N-acetyl-D-glucosamine 6-phosphate(2-) + H2O → Acetate + D-Glucosamine 6-phosphate in the cytosol. N-Acetylglucosamine-6-Phosphate Deacetylase (EC 3.5.1.25), encoded by BN6689_RS15320.
- D-Glucosamine 6-phosphate + H2O → D-Fructose 6-phosphate + Ammonium in the cytosol. Glucosamine-6-Phosphate Deaminase (EC 3.5.99.6), encoded by BN6689_RS15355 or BN6689_RS02550.
- D-Fructose 6-phosphate + L-glutamine → D-Glucosamine 6-phosphate + L-glutamate in the cytosol. Glutamine-Fructose-6-Phosphate Transaminase (EC 2.6.1.16), encoded by BN6689_RS06925.
- N-acetyl-D-mannosamine 6-phosphate(2-) ⇌ N-acetyl-D-glucosamine 6-phosphate(2-) in the cytosol. N-acetylmannosamine 6-phosphate epimerase (EC 5.1.3.9), encoded by BN6689_RS15350.
- N-Acetyl-D-galactosamine 6-phosphate + H2O → Acetate + D-galactosamine-6-phosphate in the cytosol. N-acetylgalactosamine-6-phosphate amidohydrolase (EC 3.5.1.25), encoded by BN6689_RS15320.
- CDPglucose → CDP-4-dehydro-6-deoxy-D-glucose + H2O in the cytosol. CDPglucose 4,6-hydro-lyase (EC 4.2.1.45), encoded by BN6689_RS16150.
- N-Acetyl-D-glucosamine 1-phosphate + H+ + UTP → Diphosphate + UDP-N-acetyl-alpha-D-glucosamine(2-) in the cytosol. UDP-N-Acetylglucosamine Diphosphorylase (EC 2.7.7.23), encoded by BN6689_RS10145.
- UDP-N-acetyl-alpha-D-glucosamine(2-) ⇌ UDP-N-acetyl-D-mannosamine in the cytosol. UDP-N-acetylglucosamine 2-epimerase (EC 5.1.3.14), encoded by BN6689_RS06830.
- UDP-N-acetyl-D-mannosamine + Undecaprenyl diphospho N-acetyl-glucosamine ⇌ N-Acetyl-beta-D-mannosaminyl-1,4-N-acetyl-D- glucosaminyldiphosphoundecaprenol + H+ + UDP in the cytosol. beta-1,4-N-acetylmannosaminyltransferase (EC 2.4.1.187), no gene assigned.
- H2O + 2 NAD+ + UDP-N-acetyl-D-mannosamine → 3 H+ + 2 NADH + UDP-N-acetyl-D-mannosaminouronate in the cytosol. UDP-N-acetyl-D-mannosamine oxidoreductase (EC 1.1.1.336), encoded by BN6689_RS06825.
- H2O + UDP-N-acetyl-alpha-D-glucosamine(2-) ⇌ N-acetyl-D-mannosamine + H+ + UDP in the cytosol. UDP-N-acetyl-D-glucosamine 2-epimerase (Hydrolysis) (EC 3.2.1.183, 5.1.3.14, 5.1.3.7), encoded by BN6689_RS06830.
- N-acetyl-D-mannosamine + H2O + Phosphoenolpyruvate → N-acetylneuraminate + phosphate in the cytosol. N-acetylneuraminate synthase (EC 2.5.1.56, 4.1.3.19), encoded by BN6689_RS16085.
- N-acetylneuraminate → N-acetyl-D-mannosamine + Pyruvate in the cytosol. N-Acetylneuraminate lyase (EC 4.1.3.3), encoded by BN6689_RS15345.
- N-acetyl-D-mannosamine + ATP → N-acetyl-D-mannosamine 6-phosphate(2-) + ADP + H+ in the cytosol. N-Acetyl-D-Mannosamine Kinase (EC 2.7.1.60), encoded by BN6689_RS15330.
- UDP-N-acetyl-alpha-D-glucosamine(2-) ⇌ UDP-N-acetyl-D-galactosamine(2-) in the cytosol. UDP-N-Acetylglucosamine 4-Epimerase (EC 5.1.3.7), no gene assigned.
- (R)-3-Hydroxytetradecanoyl-[acyl-carrier protein] + UDP-N-acetyl-alpha-D-glucosamine(2-) ⇌ acyl carrier protein + UDP-3-O-(3-hydroxytetradecanoyl)-N-acetylglucosamine in the cytosol. UDP-N-acetylglucosamine acyltransferase (EC 2.3.1.129), encoded by BN6689_RS16050 or BN6689_RS09075.
- Phosphoenolpyruvate + UDP-N-acetyl-alpha-D-glucosamine(2-) ⇌ phosphate + UDP-N-acetyl-3-O-(1-carboxyvinyl)-D-glucosamine in the cytosol. UDP-N-acetylglucosamine 1-carboxyvinyltransferase (EC 2.5.1.7), encoded by BN6689_RS18215.
- UDP-D-galactose(2-) → UDP-D-galacto-1,4-furanose in the cytosol. UDPgalactopyranose mutase (EC 5.4.99.9), encoded by BN6689_RS06955.

Subsystem: Aminosugar metabolism